Metabolic pathways - Pseudomonas zeae (part 8 of 9)
KEGG pathway pze01100
Organism: Pseudomonas zeae (Prokaryotes > Bacteria > other Gammaproteobacteria > Pseudomonas)
Derived from the reference map by orthology, which does not show that the pathway is active here.

Further reactions:
  Sucrose <=> D-Glucose + D-Fructose. Sucrose + H2O <=> D-Fructose + D-Glucose (R00801, EC 3.2.1.26). Catalysed by beta-fructofuranosidase: HU754_015265.
  alpha,alpha'-Trehalose 6-phosphate <=> D-Glucose. H2O + alpha,alpha'-Trehalose 6-phosphate <=> D-Glucose + D-Glucose 6-phosphate (R00837, EC 3.2.1.93). Catalysed by trehalose-6-phosphate hydrolase: treC (HU754_024205).
  Cellobiose <=> D-Glucose. Cellobiose + H2O <=> 2 D-Glucose (R00306, EC 3.2.1.21). Catalysed by beta-glucosidase: bglX.
  Cellodextrin <=> Cellobiose. Cellodextrin + (n-2) H2O <=> (n-2) D-Glucose + Cellobiose (R02887, EC 3.2.1.21). Catalysed by beta-glucosidase: bglX.
  beta-D-Glucoside <=> D-Glucose. beta-D-Glucoside + H2O <=> D-Glucose + ROH (R03527, EC 3.2.1.21). Catalysed by beta-glucosidase: bglX.
  D-Glucuronolactone <=> D-Glucarate. D-Glucuronolactone + NAD+ + 2 H2O <=> D-Glucarate + NADH + H+ (R02957, EC 1.2.1.3). Catalysed by aldehyde dehydrogenase (NAD+): HU754_014425.
  D-Glucarate <=> 5-Dehydro-4-deoxy-D-glucarate. D-Glucarate <=> 5-Dehydro-4-deoxy-D-glucarate + H2O (R02752, EC 4.2.1.40). Catalysed by glucarate dehydratase: HU754_017825, gudD (HU754_019860).
  5-Dehydro-4-deoxy-D-glucarate <=> 2,5-Dioxopentanoate. 5-Dehydro-4-deoxy-D-glucarate <=> 2,5-Dioxopentanoate + H2O + CO2 (R02279, EC 4.2.1.41). Catalysed by 5-dehydro-4-deoxyglucarate dehydratase: kdgD (HU754_005590).
  2,5-Dioxopentanoate <=> 2-Oxoglutarate. 2,5-Dioxopentanoate + NAD+ + H2O <=> 2-Oxoglutarate + NADH + H+ (R11768, EC 1.2.1.-). Catalysed by alpha-ketoglutaric semialdehyde dehydrogenase: HU754_005595.
  5-Dehydro-4-deoxy-D-glucarate <=> 2-Hydroxy-3-oxopropanoate. 5-Dehydro-4-deoxy-D-glucarate <=> Pyruvate + 2-Hydroxy-3-oxopropanoate (R02754, EC 4.1.2.20). Catalysed by 2-dehydro-3-deoxyglucarate aldolase: HU754_026350.
  D-Glucarate <=> 2-Dehydro-3-deoxy-D-glucarate. D-Glucarate <=> 2-Dehydro-3-deoxy-D-glucarate + H2O (R08056, EC 4.2.1.40). Catalysed by glucarate dehydratase: HU754_017825, gudD.
  L-Arabinonate <=> 2-Dehydro-3-deoxy-L-arabinonate. L-Arabinonate <=> 2-Dehydro-3-deoxy-L-arabinonate + H2O (R02522, EC 4.2.1.25). Catalysed by L-arabonate dehydrase: HU754_017395.
  O-Succinyl-L-homoserine <=> L-Homocysteine. O-Succinyl-L-homoserine + Hydrogen sulfide <=> L-Homocysteine + Succinate (R01288, EC 2.5.1.-). Catalysed by O-succinylhomoserine sulfhydrylase: HU754_019485.
  Toluate <=> cis-1,2-Dihydroxy-4-methylcyclohexa-3,5-diene-1-carboxylate. Toluate + Oxygen + NADPH + H+ <=> cis-1,2-Dihydroxy-4-methylcyclohexa-3,5-diene-1-carboxylate + NADP+ (R05291, EC 1.14.12.-). Catalysed by benzoate/toluate 1,2-dioxygenase subunit alpha: benA; benzoate/toluate 1,2-dioxygenase subunit beta: benB; benzoate/toluate 1,2-dioxygenase reductase component: HU754_016975.
  cis-1,2-Dihydroxy-4-methylcyclohexa-3,5-diene-1-carboxylate <=> 4-Methylcatechol. cis-1,2-Dihydroxy-4-methylcyclohexa-3,5-diene-1-carboxylate + NADP+ <=> 4-Methylcatechol + CO2 + NADPH + H+ (R05293, EC 1.3.1.67). Catalysed by dihydroxycyclohexadiene carboxylate dehydrogenase: HU754_016970.
  Indole-3-acetaldehyde <=> Indole-3-acetate. Indole-3-acetaldehyde + NAD+ + H2O <=> Indole-3-acetate + NADH + H+ (R02678, EC 1.2.1.3). Catalysed by aldehyde dehydrogenase (NAD+): HU754_014425.
  (Indol-3-yl)acetamide <=> Indole-3-acetate. (Indol-3-yl)acetamide + H2O <=> Indole-3-acetate + Ammonia (R03096, EC 3.5.1.4). Catalysed by amidase: HU754_014165, HU754_025240.
  3-Indoleacetonitrile <=> Indole-3-acetate. 3-Indoleacetonitrile + 2 H2O <=> Indole-3-acetate + Ammonia (R03093, EC 3.5.5.1). Catalysed by nitrilase: HU754_015760.
  4-Hydroxybenzoyl-CoA <=> 4-Hydroxybenzoate. 4-Hydroxybenzoyl-CoA + H2O <=> 4-Hydroxybenzoate + CoA (R01301, EC 3.1.2.23). Catalysed by 4-hydroxybenzoyl-CoA thioesterase: ybgC (HU754_023260).
  3-Hydroxyanthranilate <=> Cinnavalininate. 2 3-Hydroxyanthranilate + 4 Oxygen <=> Cinnavalininate + 2 Superoxide + 2 Hydrogen peroxide + 2 H+ (R02670, EC 1.11.1.21, 1.11.1.6). Catalysed by catalase: katE (HU754_001360), HU754_011150, katB (HU754_025955), HU754_026985; catalase-peroxidase: katG.
  Nicotinate D-ribonucleotide <=> Nicotinate. Nicotinate D-ribonucleotide + Diphosphate + ADP + Orthophosphate <=> Nicotinate + 5-Phospho-alpha-D-ribose 1-diphosphate + ATP + H2O + H+ (R01724, EC 6.3.4.21). Catalysed by nicotinate phosphoribosyltransferase: pncB (HU754_004165).
  Nicotinate <=> Nicotinamide. Nicotinamide + H2O <=> Nicotinate + Ammonia (R01268, EC 3.5.1.19). Catalysed by nicotinamidase/pyrazinamidase: pncA (HU754_013635).
  Nicotinate D-ribonucleotide <=> Deamino-NAD+. Deamino-NAD+ + H2O <=> AMP + Nicotinate D-ribonucleotide (R03004, EC 3.6.1.22, 3.6.1.9). Catalysed by NAD+ diphosphatase: nudC (HU754_015505); nucleoside triphosphate diphosphatase: mazG.
  Nicotinate D-ribonucleotide <=> Nicotinate D-ribonucleoside. Nicotinate D-ribonucleotide + H2O <=> Nicotinate D-ribonucleoside + Orthophosphate (R03346, EC 3.1.3.5). Catalysed by 5'-nucleotidase: HU754_021265; 5'/3'-nucleotidase: surE.
  NAD+ <=> NADP+. ATP + NAD+ <=> ADP + NADP+ (R00104, EC 2.7.1.23). Catalysed by NAD+ kinase: HU754_012715.
  NAD+ <=> NADP+. NADPH + NAD+ <=> NADP+ + NADH (R00112, EC 1.6.1.1). Catalysed by NAD(P) transhydrogenase: sthA (HU754_020550).
  NAD+ <=> NADP+. NADPH + NAD+ + H+ <=> NADP+ + NADH + H+ (R13176, EC 7.1.1.1). Catalysed by proton-translocating NAD(P)+ transhydrogenase subunit alpha: HU754_001605, HU754_001610; proton-translocating NAD(P)+ transhydrogenase subunit beta: HU754_001600.
  dGDP <=> dGTP. dGTP + Pyruvate <=> dGDP + Phosphoenolpyruvate (R01858, EC 2.7.1.40). Catalysed by pyruvate kinase: pyk.
  dGDP <=> dGMP. ATP + dGMP <=> ADP + dGDP (R02090, EC 2.7.4.8). Catalysed by guanylate kinase: gmk.
  dCDP <=> dCMP. ATP + dCMP <=> ADP + dCDP (R01665, EC 2.7.4.25). Catalysed by CMP/dCMP kinase: cmk.
  4-Methyl-2-oxopentanoate <=> L-Leucine. L-Leucine + H2O + NAD+ <=> 4-Methyl-2-oxopentanoate + Ammonia + NADH + H+ (R01088, EC 1.4.1.9). Catalysed by leucine dehydrogenase: HU754_006040.
  Links Enzyme N6-(lipoyl)lysine + 4-Methyl-2-oxopentanoate and [Dihydrolipoyllysine-residue (2-methylpropanoyl)transferase] S-(3-methylbutanoyl)dihydrolipoyllysine. 4-Methyl-2-oxopentanoate + Enzyme N6-(lipoyl)lysine <=> [Dihydrolipoyllysine-residue (2-methylpropanoyl)transferase] S-(3-methylbutanoyl)dihydrolipoyllysine + CO2 (R01702, EC 1.2.4.4). Catalysed by 2-oxoisovalerate dehydrogenase E1 component subunit alpha: HU754_012080; 2-oxoisovalerate dehydrogenase E1 component subunit beta: HU754_012075.
  GDP-mannose <=> GDP-D-mannuronate. GDP-mannose + H2O + 2 NAD+ <=> GDP-D-mannuronate + 2 NADH + 2 H+ (R00880, EC 1.1.1.132). Catalysed by GDP-mannose 6-dehydrogenase: HU754_006270.
  GDP-D-mannuronate <=> (beta-D-Mannuronate)n. GDP-D-mannuronate + (beta-D-Mannuronate)n <=> (beta-D-Mannuronate)n + GDP (R08692, EC 2.4.1.33). Catalysed by mannuronan synthase: alg8 (HU754_006265); mannuronan synthase: HU754_006260.
  (beta-D-Mannuronate)n <=> (Alginate)n (R08693, EC 5.1.3.37). Catalysed by mannuronan 5-epimerase: algG (HU754_006245).
  (Alginate)n <=> Oligouronide with 4-deoxy-alpha-L-erythro-hex-4-enopyranuronosyl group (R03706, EC 4.2.2.3). Catalysed by poly(beta-D-mannuronate) lyase: HU754_006235.
  L-Alanine <=> D-Alanine (R00401, EC 5.1.1.1). Catalysed by alanine racemase: alr (HU754_000050).
  (1R,6S)-1,6-Dihydroxycyclohexa-2,4-diene-1-carboxylate <=> Benzoate. Benzoate + NADPH + H+ + Oxygen <=> (1R,6S)-1,6-Dihydroxycyclohexa-2,4-diene-1-carboxylate + NADP+ (R05622, EC 1.14.12.10). Catalysed by benzoate/toluate 1,2-dioxygenase subunit alpha: benA; benzoate/toluate 1,2-dioxygenase subunit beta: benB; benzoate/toluate 1,2-dioxygenase reductase component: HU754_016975.
  Formate <=> CO2. Formate + NAD+ <=> H+ + CO2 + NADH (R00519, EC 1.17.1.9). Catalysed by formate dehydrogenase major subunit: fdnG (HU754_014110); formate dehydrogenase iron-sulfur subunit: fdxH (HU754_014115); formate dehydrogenase subunit gamma: HU754_014120.
  L-Citrulline <=> L-Arginine. L-Arginine + H2O <=> L-Citrulline + Ammonia (R00552, EC 3.5.3.6). Catalysed by arginine deiminase: arcA (HU754_023155).
  4-Guanidinobutanamide <=> 4-Guanidinobutanoate. 4-Guanidinobutanamide + H2O <=> 4-Guanidinobutanoate + Ammonia (R03180, EC 3.5.1.4). Catalysed by amidase: HU754_014165, HU754_025240.
  4-Guanidinobutanoate <=> 4-Aminobutanoate. 4-Guanidinobutanoate + H2O <=> 4-Aminobutanoate + Urea (R01990, EC 3.5.3.7). Catalysed by guanidinobutyrase: speB (HU754_008785).
  L-Arginine <=> D-Arginine (R00567, EC 5.1.1.10). Catalysed by amino-acid racemase: HU754_016080.
  4-Guanidinobutanal <=> 4-Guanidinobutanoate. 4-Guanidinobutanal + NAD+ + H2O <=> 4-Guanidinobutanoate + NADH + H+ (R03177, EC 1.2.1.54). Catalysed by 4-guanidinobutyraldehyde dehydrogenase / NAD-dependent aldehyde dehydrogenase: HU754_000100, HU754_012300.
  L-Arginine <=> 5-Guanidino-2-oxopentanoate. L-Arginine + Pyruvate <=> 5-Guanidino-2-oxopentanoate + L-Alanine (R08197, EC 2.6.1.84). Catalysed by arginine:pyruvate transaminase: HU754_013580.
  Indole <=> L-Tryptophan. L-Serine + Indole <=> L-Tryptophan + H2O (R00674, EC 4.2.1.20). Catalysed by tryptophan synthase alpha chain: trpA; tryptophan synthase beta chain: trpB.
  3-Dehydroshikimate <=> Shikimate. Shikimate + PQQ <=> 3-Dehydroshikimate + PQQH2 (R02415, EC 1.1.5.8). Catalysed by quinate dehydrogenase (quinone): HU754_014285.
  3-Dehydroshikimate <=> Shikimate. Shikimate + NAD+ <=> 3-Dehydroshikimate + NADH + H+ (R06847, EC 1.1.1.24). Catalysed by quinate/shikimate dehydrogenase (NAD+): HU754_026040.
  Pyridoxal phosphate <=> Pyridoxamine phosphate. Pyridoxamine phosphate + H2O + Oxygen <=> Pyridoxal phosphate + Ammonia + Hydrogen peroxide (R00277, EC 1.4.3.5). Catalysed by pyridoxamine 5'-phosphate oxidase: pdxH.
  Pyridoxamine phosphate <=> Pyridoxamine. ATP + Pyridoxamine <=> ADP + Pyridoxamine phosphate (R02493, EC 2.7.1.35). Catalysed by pyridoxine kinase: pdxY.
  D-Glucono-1,5-lactone <=> beta-D-Glucose. beta-D-Glucose + NAD+ <=> D-Glucono-1,5-lactone + NADH + H+ (R01520, EC 1.1.1.47). Catalysed by glucose 1-dehydrogenase: HU754_010800.
  D-Glucono-1,5-lactone <=> beta-D-Glucose. beta-D-Glucose + NADP+ <=> D-Glucono-1,5-lactone + NADPH + H+ (R01521, EC 1.1.1.47). Catalysed by glucose 1-dehydrogenase: HU754_010800.
  D-Glucono-1,5-lactone <=> D-Glucose. D-Glucose + Ubiquinone <=> D-Glucono-1,5-lactone + Ubiquinol (R06620, EC 1.1.5.2). Catalysed by quinoprotein glucose dehydrogenase: HU754_024115.
  D-Gluconic acid <=> 6-Phospho-D-gluconate. ATP + D-Gluconic acid <=> ADP + 6-Phospho-D-gluconate (R01737, EC 2.7.1.12). Catalysed by gluconokinase: HU754_022915.
  O-Phospho-L-serine <=> L-Cysteine. O-Phospho-L-serine + Hydrogen sulfide <=> L-Cysteine + Orthophosphate (R07274, EC 2.5.1.47). Catalysed by cysteine synthase: HU754_007695.
  Tryptamine <=> Indole-3-acetaldehyde. Tryptamine + H2O + Oxygen <=> Indole-3-acetaldehyde + Ammonia + Hydrogen peroxide (R02173, EC 1.4.3.4). Catalysed by monoamine oxidase: HU754_028225.
  3-Hydroxy-9,10-secoandrosta-1,3,5(10)-triene-9,17-dione <=> 3,4-Dihydroxy-9,10-secoandrosta-1,3,5(10)-triene-9,17-dione. 3-Hydroxy-9,10-secoandrosta-1,3,5(10)-triene-9,17-dione + Reduced FMN + Oxygen <=> 3,4-Dihydroxy-9,10-secoandrosta-1,3,5(10)-triene-9,17-dione + FMN + H2O (R09819, EC 1.14.14.12). Catalysed by 3-hydroxy-9,10-secoandrosta-1,3,5(10)-triene-9,17-dione monooxygenase reductase component: HU754_017585.
  Thymine <=> Thymidine. Thymidine + Orthophosphate <=> Thymine + 2-Deoxy-D-ribose 1-phosphate (R01570, EC 2.4.2.2). Catalysed by purine/pyrimidine-nucleoside phosphorylase: HU754_021005.
  dTTP <=> dTMP. dTTP + H2O <=> dTMP + Diphosphate (R11323, EC 3.6.1.9, 3.6.1.-). Catalysed by nucleoside triphosphate diphosphatase: mazG; nucleoside triphosphate pyrophosphatase: HU754_005660.
  dTMP <=> Thymine. dTMP + H2O <=> Thymine + 2-Deoxy-D-ribose 1-phosphate (R12956, EC 3.2.2.10). Catalysed by pyrimidine/purine-5'-nucleotide nucleosidase: ppnN.
  Thymidine <=> dTMP. dTMP + H2O <=> Thymidine + Orthophosphate (R01569, EC 3.1.3.5). Catalysed by 5'-nucleotidase: HU754_021265; 5'/3'-nucleotidase: surE.
  7,8-Diaminononanoate <=> 8-Amino-7-(carboxyamino)nonanoate. 7,8-Diaminononanoate + CO2 <=> 8-Amino-7-(carboxyamino)nonanoate (R12933, EC 6.3.3.3). Catalysed by dethiobiotin synthetase: bioD.
  3-Hydroxypimeloyl-CoA <=> 3-Oxopimeloyl-CoA. 3-Hydroxypimeloyl-CoA + NAD+ <=> 3-Oxopimeloyl-CoA + NADH + H+ (R05305, EC 1.1.1.35). Catalysed by 3-hydroxyacyl-CoA dehydrogenase / enoyl-CoA hydratase / 3-hydroxybutyryl-CoA epimerase: HU754_010275; 3-hydroxyacyl-CoA dehydrogenase / enoyl-CoA hydratase / 3-hydroxybutyryl-CoA epimerase / enoyl-CoA isomerase: fadB.
  3-Oxopimeloyl-CoA <=> Glutaryl-CoA. 3-Oxopimeloyl-CoA + CoA <=> Glutaryl-CoA + Acetyl-CoA (R05586, EC 2.3.1.16). Catalysed by acetyl-CoA acyltransferase: fadA, HU754_021645.
  Biotin <=> Biotinyl-5'-AMP. ATP + Biotin <=> Diphosphate + Biotinyl-5'-AMP (R01074, EC 6.3.4.15). Catalysed by BirA family transcriptional regulator, biotin operon repressor / biotin---[acetyl-CoA-carboxylase] ligase: birA (HU754_027225).
  Biotinyl-5'-AMP <=> Holo-[carboxylase]. Biotinyl-5'-AMP + Apo-[carboxylase] <=> AMP + Holo-[carboxylase] (R05145, EC 6.3.4.15). Catalysed by BirA family transcriptional regulator, biotin operon repressor / biotin---[acetyl-CoA-carboxylase] ligase: birA.
  (S)-Allantoin <=> (R)(-)-Allantoin (R03925, EC 5.1.99.3). Catalysed by allantoin racemase: HU754_010360.
  (S)-Ureidoglycolate <=> Urea. (S)-Ureidoglycolate <=> Glyoxylate + Urea (R00776, EC 4.3.2.3). Catalysed by ureidoglycolate lyase: HU754_010075.
  Urea <=> Urea-1-carboxylate. ATP + Urea + HCO3- <=> ADP + Orthophosphate + Urea-1-carboxylate (R00774, EC 6.3.4.6). Catalysed by urea/guanidine carboxylase: uca (HU754_008185).
  Urea-1-carboxylate <=> CO2. Urea-1-carboxylate + H2O <=> 2 CO2 + 2 Ammonia (R00005, EC 3.5.1.54). Catalysed by allophanate hydrolase: atzF (HU754_008180).
  Urea <=> HCO3-. Urea + 2 H2O <=> HCO3- + 2 Ammonia (R13420, EC 3.5.1.5). Catalysed by urease subunit alpha: ureC (HU754_004325); urease subunit beta: HU754_004330; urease subunit gamma: ureA (HU754_004345).
  HCO3- <=> CO2. HCO3- + H+ <=> CO2 + H2O (R10092, EC 4.2.1.1). Catalysed by carbonic anhydrase: HU754_001440, HU754_018290, can (HU754_025325); carbonic anhydrase: HU754_026305.
  alpha-Maltose 1-phosphate <=> Amylose. alpha-Maltose 1-phosphate + Amylose(n) <=> Orthophosphate + Amylose(n+2) (R09994, EC 2.4.99.16). Catalysed by starch synthase (maltosyl-transferring): HU754_015955.
  Starch <=> Dextrin. Starch <=> Dextrin + Maltose (R02112, EC 3.2.1.1). Catalysed by maltose alpha-D-glucosyltransferase / alpha-amylase: treS (HU754_015950).
  Maltodextrin <=> Maltose. Maltodextrin + H2O <=> Maltose (R11262, EC 3.2.1.1). Catalysed by maltose alpha-D-glucosyltransferase / alpha-amylase: treS.
  Maltose <=> alpha,alpha-Trehalose (R01557, EC 5.4.99.16). Catalysed by maltose alpha-D-glucosyltransferase / alpha-amylase: treS.
  Maltose <=> D-Glucose. Amylose + n D-Glucose <=> n Maltose (R05196, EC 2.4.1.25). Catalysed by 4-alpha-glucanotransferase: malQ.
  S-Adenosyl-L-homocysteine <=> S-Inosyl-L-homocysteine. S-Adenosyl-L-homocysteine + H2O <=> S-Inosyl-L-homocysteine + Ammonia (R00193, EC 3.5.4.28). Catalysed by 5-methylthioadenosine/S-adenosylhomocysteine deaminase: HU754_021570.
  Tetrahydrobiopterin <=> 4a-Hydroxytetrahydrobiopterin. L-Phenylalanine + Tetrahydrobiopterin + Oxygen <=> L-Tyrosine + 4a-Hydroxytetrahydrobiopterin (R07211, EC 1.14.16.1). Catalysed by phenylalanine-4-hydroxylase: phhA.
  4a-Hydroxytetrahydrobiopterin <=> Dihydrobiopterin. 4a-Hydroxytetrahydrobiopterin <=> Dihydrobiopterin + H2O (R04734, EC 4.2.1.96). Catalysed by 4a-hydroxytetrahydrobiopterin dehydratase: HU754_009045.
  Tetrahydrobiopterin <=> 7,8-Dihydrobiopterin. Tetrahydrobiopterin + NADP+ <=> 7,8-Dihydrobiopterin + NADPH + H+ (R11765, EC 1.5.1.3). Catalysed by dihydrofolate reductase: HU754_028590.
  L-Ornithine <=> L-Proline. L-Ornithine <=> L-Proline + Ammonia (R00671, EC 4.3.1.12). Catalysed by ornithine cyclodeaminase: HU754_020320.
  O-Acetyl-L-serine <=> S-Sulfo-L-cysteine. O-Acetyl-L-serine + Thiosulfate <=> S-Sulfo-L-cysteine + Acetate (R03132, EC 2.5.1.144). Catalysed by S-sulfo-L-cysteine synthase (O-acetyl-L-serine-dependent): cysM (HU754_022290).
  Naringenin <=> Naringenin 7-O-beta-D-glucoside. Naringenin 7-O-beta-D-glucoside + H2O <=> Naringenin + beta-D-Glucose (R13081, EC 3.2.1.21). Catalysed by beta-glucosidase: bglX.
  Tyramine <=> 4-Hydroxyphenylacetaldehyde. Tyramine + H2O + Oxygen <=> 4-Hydroxyphenylacetaldehyde + Ammonia + Hydrogen peroxide (R02382, EC 1.4.3.4). Catalysed by monoamine oxidase: HU754_028225.
  (2S)-3-Sulfolactaldehyde <=> (S)-3-Sulfolactate. (2S)-3-Sulfolactaldehyde + NAD+ + H2O <=> (S)-3-Sulfolactate + NADH + H+ (R11677, EC 1.2.1.97). Catalysed by 3-sulfolactaldehyde dehydrogenase: HU754_026335.
  (S)-4-Hydroxymandelonitrile <=> Dhurrin. Dhurrin + H2O <=> (S)-4-Hydroxymandelonitrile + beta-D-Glucose (R10035, EC 3.2.1.21). Catalysed by beta-glucosidase: bglX.
  Galactosylceramide <=> Sulfatide. Sulfatide + H2O <=> Galactosylceramide + Sulfate (R04856, EC 3.1.6.1). Catalysed by arylsulfatase: HU754_002085.
  Reduced FMN <=> FMN. Reduced FMN + NADP+ <=> FMN + NADPH + H+ (R05706, EC 1.5.1.38). Catalysed by FMN reductase: msuE, ssuE.
  Reduced FMN <=> Dimethylbenzimidazole. Reduced FMN + Oxygen <=> Dimethylbenzimidazole + D-Erythrose 4-phosphate + H2O (R09083, EC 1.13.11.79). Catalysed by 5,6-dimethylbenzimidazole synthase: bluB (HU754_009765).
  Reduced FMN <=> Prenylated FMNH2. Dimethylallyl phosphate + Reduced FMN <=> Prenylated FMNH2 + Orthophosphate (R11225, EC 2.5.1.129). Catalysed by flavin prenyltransferase: HU754_018430, ubiX.
  Formaldehyde <=> Formate. Formaldehyde + NAD+ + H2O <=> Formate + NADH + H+ (R00604, EC 1.2.1.46). Catalysed by glutathione-independent formaldehyde dehydrogenase: fdhA (HU754_027820).
  S-(Hydroxymethyl)glutathione <=> S-Formylglutathione. S-(Hydroxymethyl)glutathione + NAD+ <=> S-Formylglutathione + NADH + H+ (R06983, EC 1.1.1.284). Catalysed by S-(hydroxymethyl)glutathione dehydrogenase / alcohol dehydrogenase: HU754_007150.
  S-Formylglutathione <=> Formate. S-Formylglutathione + H2O <=> Formate + Glutathione (R00527, EC 3.1.2.12). Catalysed by S-formylglutathione hydrolase: fghA (HU754_007155).
  5,6,7,8-Tetrahydromethanopterin + Formaldehyde <=> 5,10-Methylenetetrahydromethanopterin. 5,6,7,8-Tetrahydromethanopterin + Formaldehyde <=> 5,10-Methylenetetrahydromethanopterin + H2O (R08058, EC 4.2.1.147). Catalysed by 5,6,7,8-tetrahydromethanopterin hydro-lyase: fae (HU754_017895).
  D-Galacturonate <=> D-Galactaro-1,5-lactone. D-Galacturonate + NAD+ <=> D-Galactaro-1,5-lactone + NADH + H+ (R10841, EC 1.1.1.203). Catalysed by uronate dehydrogenase: HU754_012130.
  Molybdoenzyme molybdenum cofactor <=> Guanylyl molybdenum cofactor. Molybdoenzyme molybdenum cofactor + GTP <=> Guanylyl molybdenum cofactor + Diphosphate (R11581, EC 2.7.7.77). Catalysed by molybdenum cofactor guanylyltransferase: mobA (HU754_021055).
  Molybdoenzyme molybdenum cofactor <=> Cytidylyl molybdenum cofactor. Molybdoenzyme molybdenum cofactor + CTP <=> Cytidylyl molybdenum cofactor + Diphosphate (R11582, EC 2.7.7.76). Catalysed by molybdenum cofactor cytidylyltransferase: HU754_022000.
  Dopamine <=> 3,4-Dihydroxyphenylacetaldehyde. Dopamine + H2O + Oxygen <=> 3,4-Dihydroxyphenylacetaldehyde + Ammonia + Hydrogen peroxide (R04300, EC 1.4.3.4). Catalysed by monoamine oxidase: HU754_028225.
  3-Methoxytyramine <=> 3-Methoxy-4-hydroxyphenylacetaldehyde. 3-Methoxytyramine + H2O + Oxygen <=> 3-Methoxy-4-hydroxyphenylacetaldehyde + Hydrogen peroxide + Ammonia (R04890, EC 1.4.3.4). Catalysed by monoamine oxidase: HU754_028225.
  5-Oxoproline <=> L-Glutamate. ATP + 5-Oxoproline + 2 H2O <=> ADP + Orthophosphate + L-Glutamate (R00251, EC 3.5.2.9). Catalysed by 5-oxoprolinase (ATP-hydrolysing) subunit A: HU754_008535; 5-oxoprolinase (ATP-hydrolysing) subunit B: HU754_008540; 5-oxoprolinase (ATP-hydrolysing) subunit C: HU754_008545.
  Propanoate <=> Propanoyl-CoA. ATP + Propanoate + CoA <=> AMP + Diphosphate + Propanoyl-CoA (R00925, EC 6.2.1.1). Catalysed by acetyl-CoA synthetase: HU754_015450, acs.
  myo-Inositol 4-phosphate <=> myo-Inositol. myo-Inositol 4-phosphate + H2O <=> myo-Inositol + Orthophosphate (R01186, EC 3.1.3.25). Catalysed by myo-inositol-1(or 4)-monophosphatase: HU754_024380.
  Agmatine <=> N-Carbamoylputrescine. Agmatine + H2O <=> N-Carbamoylputrescine + Ammonia (R01416, EC 3.5.3.12). Catalysed by agmatine deiminase: aguA (HU754_002505), aguA (HU754_012490).
  N-Carbamoylputrescine <=> Putrescine. N-Carbamoylputrescine + H2O <=> Putrescine + CO2 + Ammonia (R01152, EC 3.5.1.53). Catalysed by N-carbamoylputrescine amidase: aguB (HU754_002500).
  4-Aminobutyraldehyde <=> 4-Aminobutanoate. 4-Aminobutyraldehyde + NADP+ + H2O <=> 4-Aminobutanoate + NADPH + H+ (R01986, EC 1.2.1.3). Catalysed by aldehyde dehydrogenase (NAD+): HU754_014425.
  4-Aminobutyraldehyde <=> 4-Aminobutanoate. 4-Aminobutyraldehyde + NAD+ + H2O <=> 4-Aminobutanoate + NADH + H+ (R02549, EC 1.2.1.19, 1.2.1.3, 1.2.1.-). Catalysed by aldehyde dehydrogenase (NAD+): HU754_014425; aminobutyraldehyde dehydrogenase: HU754_006750, HU754_006775; 4-guanidinobutyraldehyde dehydrogenase / NAD-dependent aldehyde dehydrogenase: HU754_000100, HU754_012300.
  Putrescine <=> 4-Aminobutyraldehyde. Putrescine + Pyruvate <=> 4-Aminobutyraldehyde + L-Alanine (R08714, EC 2.6.1.113). Catalysed by putrescine---pyruvate transaminase: HU754_014170, HU754_028795.
  Carboxyspermidine <=> Spermidine. Carboxyspermidine <=> Spermidine + CO2 (R09081, EC 4.1.1.96). Catalysed by carboxynorspermidine decarboxylase: HU754_014580.
  L-Noradrenaline <=> 3,4-Dihydroxymandelaldehyde. L-Noradrenaline + H2O + Oxygen <=> 3,4-Dihydroxymandelaldehyde + Ammonia + Hydrogen peroxide (R02532, EC 1.4.3.4). Catalysed by monoamine oxidase: HU754_028225.
  3,4-Dihydroxymandelaldehyde <=> L-Adrenaline. L-Adrenaline + H2O + Oxygen <=> 3,4-Dihydroxymandelaldehyde + Methylamine + Hydrogen peroxide (R02919, EC 1.4.3.4). Catalysed by monoamine oxidase: HU754_028225.
  L-Metanephrine <=> 3-Methoxy-4-hydroxyphenylglycolaldehyde. L-Metanephrine + H2O + Oxygen <=> 3-Methoxy-4-hydroxyphenylglycolaldehyde + Hydrogen peroxide + Methylamine (R04894, EC 1.4.3.4). Catalysed by monoamine oxidase: HU754_028225.
  3,4-Dihydroxymandelaldehyde <=> 3,4-Dihydroxyphenylethyleneglycol. 3,4-Dihydroxyphenylethyleneglycol + NAD+ <=> 3,4-Dihydroxymandelaldehyde + NADH + H+ (R04880, EC 1.1.1.1). Catalysed by S-(hydroxymethyl)glutathione dehydrogenase / alcohol dehydrogenase: HU754_007150; alcohol dehydrogenase: yiaY (HU754_008035).
  L-Normetanephrine <=> 3-Methoxy-4-hydroxyphenylglycolaldehyde. L-Normetanephrine + H2O + Oxygen <=> 3-Methoxy-4-hydroxyphenylglycolaldehyde + Ammonia + Hydrogen peroxide (R04893, EC 1.4.3.4). Catalysed by monoamine oxidase: HU754_028225.
  Creatinine <=> N-Methylhydantoin. Creatinine + H2O <=> N-Methylhydantoin + Ammonia (R02922, EC 3.5.4.21). Catalysed by cytosine/creatinine deaminase: codA.
  L-Glutamate 5-semialdehyde <=> L-Glutamate. L-Glutamate 5-semialdehyde + NAD+ + H2O <=> L-Glutamate + NADH + H+ (R00245, EC 1.2.1.88). Catalysed by RHH-type transcriptional regulator, proline utilization regulon repressor / proline dehydrogenase / delta 1-pyrroline-5-carboxylate dehydrogenase: putA.
  3'-Phosphoadenylyl sulfate <=> Adenylyl sulfate. 3'-Phosphoadenylyl sulfate + H2O <=> Adenylyl sulfate + Orthophosphate (R00508, EC 3.1.3.7). Catalysed by 3'(2'), 5'-bisphosphate nucleotidase: cysQ (HU754_002470).
  D-Galactose <=> D-Galactono-1,4-lactone. D-Galactose + NAD+ <=> D-Galactono-1,4-lactone + NADH + H+ (R01094, EC 1.1.1.48). Catalysed by D-galactose 1-dehydrogenase: HU754_012910.
  D-Galactose <=> D-Galactono-1,4-lactone. D-Galactose + NADP+ <=> D-Galactono-1,4-lactone + NADPH + H+ (R01097, EC 1.1.1.48). Catalysed by D-galactose 1-dehydrogenase: HU754_012910.
  Raffinose <=> Melibiose. Raffinose + H2O <=> Melibiose + D-Fructose (R02410, EC 3.2.1.26). Catalysed by beta-fructofuranosidase: HU754_015265.
  Stachyose <=> D-Gal alpha 1->6D-Gal alpha 1->6D-Glucose. Stachyose + H2O <=> D-Gal alpha 1->6D-Gal alpha 1->6D-Glucose + D-Fructose (R03635, EC 3.2.1.26). Catalysed by beta-fructofuranosidase: HU754_015265.
  sn-Glycerol 3-phosphate <=> Glycerone phosphate. sn-Glycerol 3-phosphate + NAD+ <=> Glycerone phosphate + NADH + H+ (R00842, EC 1.1.1.94). Catalysed by glycerol-3-phosphate dehydrogenase (NAD(P)+): HU754_022235.
  sn-Glycerol 3-phosphate <=> Glycerone phosphate. sn-Glycerol 3-phosphate + NADP+ <=> Glycerone phosphate + NADPH + H+ (R00844, EC 1.1.1.94). Catalysed by glycerol-3-phosphate dehydrogenase (NAD(P)+): HU754_022235.
  sn-Glycerol 3-phosphate <=> Glycerol. ATP + Glycerol <=> ADP + sn-Glycerol 3-phosphate (R00847, EC 2.7.1.30). Catalysed by glycerol kinase: glpK (HU754_023900).
  sn-Glycerol 3-phosphate <=> Glycerone phosphate. sn-Glycerol 3-phosphate + FAD <=> Glycerone phosphate + FADH2 (R00848, EC 1.1.5.3). Catalysed by glycerol-3-phosphate dehydrogenase: HU754_005090, glpD (HU754_023910).
  sn-Glycerol 3-phosphate <=> 1-Acyl-sn-glycerol 3-phosphate. Acyl phosphate + sn-Glycerol 3-phosphate <=> 1-Acyl-sn-glycerol 3-phosphate + Orthophosphate (R12241, EC 2.3.1.275). Catalysed by acyl phosphate:glycerol-3-phosphate acyltransferase: plsY (HU754_027485).
  Acylglycerone phosphate <=> O-Alkylglycerone phosphate. Acylglycerone phosphate + Long-chain alcohol <=> O-Alkylglycerone phosphate + Long-chain acid anion (R04311, EC 2.5.1.26). Catalysed by alkyldihydroxyacetonephosphate synthase: HU754_005085.
  1,2-Diacyl-sn-glycerol <=> Phosphatidate. ATP + 1,2-Diacyl-sn-glycerol <=> ADP + Phosphatidate (R02240, EC 2.7.1.107). Catalysed by diacylglycerol kinase (ATP): HU754_007420.
  N-Acetyl-D-glucosamine 6-phosphate <=> D-Glucosamine 6-phosphate. N-Acetyl-D-glucosamine 6-phosphate + H2O <=> D-Glucosamine 6-phosphate + Acetate (R02059, EC 3.5.1.25). Catalysed by N-acetylglucosamine-6-phosphate deacetylase: nagA (HU754_006555).
  3-(Methylthio)propanoate <=> 1,2-Dihydroxy-5-(methylthio)pent-1-en-3-one. 1,2-Dihydroxy-5-(methylthio)pent-1-en-3-one + Oxygen <=> 3-(Methylthio)propanoate + Formate + CO (R07363, EC 1.13.11.53). Catalysed by 1,2-dihydroxy-3-keto-5-methylthiopentene dioxygenase: HU754_010200.
  Ethanolamine <=> Acetaldehyde. Ethanolamine <=> Acetaldehyde + Ammonia (R00749, EC 4.3.1.7). Catalysed by ethanolamine ammonia-lyase large subunit: HU754_026675; ethanolamine ammonia-lyase small subunit: eutC (HU754_026680).
  CDP-diacylglycerol <=> Phosphatidylglycerophosphate. CDP-diacylglycerol + sn-Glycerol 3-phosphate <=> CMP + Phosphatidylglycerophosphate (R01801, EC 2.7.8.5). Catalysed by CDP-diacylglycerol---glycerol-3-phosphate 3-phosphatidyltransferase: pgsA (HU754_013355).
  Cardiolipin <=> Phosphatidylglycerol. 2 Phosphatidylglycerol <=> Cardiolipin + Glycerol (R07390, EC 2.7.8.-). Catalysed by cardiolipin synthase A/B: cls (HU754_000790), HU754_007965, clsB (HU754_026905).
  Cardiolipin <=> Phosphatidylglycerol. Phosphatidylglycerol + Phosphatidylethanolamine <=> Cardiolipin + Ethanolamine (R11062, EC 2.7.8.-). Catalysed by cardiolipin synthase C: family.
  D-Glucose 6-phosphate <=> D-Glucose. ATP + D-Glucose <=> ADP + D-Glucose 6-phosphate (R00299, EC 2.7.1.2). Catalysed by glucokinase: HU754_023090.
  D-Glucose 6-phosphate <=> D-Fructose 6-phosphate (R00771, EC 5.3.1.9). Catalysed by glucose-6-phosphate isomerase: pgi.
  Glutathione <=> Cys-Gly. Glutathione + H2O <=> Cys-Gly + L-Glutamate (R00494, EC 3.4.19.13). Catalysed by gamma-glutamyltranspeptidase / glutathione hydrolase: ggt (HU754_011695), ggt (HU754_025270).
  Cys-Gly <=> Glycine + L-Cysteine. Cys-Gly + H2O <=> L-Cysteine + Glycine (R00899, EC 3.4.11.1, 3.4.11.2). Catalysed by leucyl aminopeptidase: HU754_006455; aminopeptidase N: pepN (HU754_012740).
  Glutathione <=> (5-L-Glutamyl)-L-amino acid. Glutathione + L-Amino acid <=> Cys-Gly + (5-L-Glutamyl)-L-amino acid (R01262, EC 2.3.2.2). Catalysed by gamma-glutamyltranspeptidase / glutathione hydrolase: ggt.
  Glutathione <=> R-S-Glutathione. RX + Glutathione <=> Halide + R-S-Glutathione (R03522, EC 2.5.1.18). Catalysed by glutathione S-transferase: HU754_000925, gstA (HU754_016265), HU754_017350, HU754_017765, HU754_022075, HU754_023355, HU754_029195.
  R-S-Glutathione <=> R-S-Cysteinylglycine. R-S-Glutathione + H2O <=> R-S-Cysteinylglycine + L-Glutamate (R03916, EC 2.3.2.2). Catalysed by gamma-glutamyltranspeptidase / glutathione hydrolase: ggt.
  R-S-Cysteinylglycine <=> S-Substituted L-cysteine. R-S-Cysteinylglycine + H2O <=> S-Substituted L-cysteine + Glycine (R04951, EC 3.4.11.1, 3.4.11.2). Catalysed by leucyl aminopeptidase: HU754_006455; aminopeptidase N: pepN.
  Glutathione disulfide <=> Glutathione. 2 Glutathione + NADP+ <=> Glutathione disulfide + NADPH + H+ (R00115, EC 1.8.1.7). Catalysed by glutathione reductase (NADPH): gorA (HU754_013485).
  Glutathione <=> 5-Oxoproline + Cys-Gly. Glutathione <=> Cys-Gly + 5-Oxoproline (R11861, EC 4.3.2.7). Catalysed by glutathione-specific gamma-glutamylcyclotransferase: HU754_029010.
  Glutathione disulfide <=> Glutathione. Hydrogen peroxide + 2 Glutathione <=> Glutathione disulfide + 2 H2O (R00274, EC 1.11.1.9). Catalysed by glutathione peroxidase: HU754_005870, HU754_009815, HU754_021150.
  L-Fuculose 1-phosphate <=> Glycerone phosphate. L-Fuculose 1-phosphate <=> Glycerone phosphate + (S)-Lactaldehyde (R02262, EC 4.1.2.17). Catalysed by L-fuculose-phosphate aldolase: HU754_008020.
  L-Fucose <=> L-Fucono-1,5-lactone. L-Fucose + NAD+ <=> L-Fucono-1,5-lactone + NADH + H+ (R08926, EC 1.1.1.122). Catalysed by D-threo-aldose 1-dehydrogenase: HU754_011855.
  Nitroalkane <=> Nitrite. Ethylnitronate + Oxygen + Reduced FMN <=> Acetaldehyde + Nitrite + FMN + H2O (R00025, EC 1.13.12.16). Catalysed by nitronate monooxygenase: HU754_013425, HU754_027285.
  Peptide <=> L-Proline. Peptide + H2O <=> L-Proline + Peptide (R00135, EC 3.4.11.5). Catalysed by proline iminopeptidase: pip (HU754_002965).
  4-Hydroxy-2-oxoglutarate <=> Glyoxylate. 4-Hydroxy-2-oxoglutarate <=> Pyruvate + Glyoxylate (R00470, EC 4.1.3.42). Catalysed by 2-dehydro-3-deoxyphosphogluconate aldolase / (4S)-4-hydroxy-2-oxoglutarate aldolase: HU754_023025.
  L-Asparagine <=> L-Aspartate. L-Asparagine + H2O <=> L-Aspartate + Ammonia (R00485, EC 3.5.1.1, 3.5.1.38). Catalysed by L-asparaginase: HU754_000590; glutamin-(asparagin-)ase: HU754_019400.
  Nitrile <=> Ammonia. Nitrile + 2 H2O <=> Carboxylate + Ammonia (R00540, EC 3.5.5.1). Catalysed by nitrilase: HU754_015760.
  L-Asparagine <=> L-Aspartate. ATP + L-Aspartate + L-Glutamine + H2O <=> AMP + Diphosphate + L-Asparagine + L-Glutamate (R00578, EC 6.3.5.4). Catalysed by asparagine synthase (glutamine-hydrolysing): HU754_021660.
  ITP <=> IMP. ITP + H2O <=> IMP + Diphosphate (R00720, EC 3.6.1.66). Catalysed by XTP/dITP diphosphohydrolase: rdgB; nucleoside triphosphate diphosphatase: mazG.
  ITP <=> IDP. ATP + IDP <=> ADP + ITP (R00722, EC 2.7.4.6). Catalysed by nucleoside-diphosphate kinase: ndk.
  Ethanol <=> Acetaldehyde. Ethanol + NADP+ <=> Acetaldehyde + NADPH + H+ (R00746, EC 1.1.1.2). Catalysed by alcohol dehydrogenase (NADP+): HU754_012905, HU754_021760.
